De Novo Triacylglycerol Biosynthesis TG(15:0/24:1(15Z)/18:1(11Z)) (SMP0017286, PW018161)

Organism: Homo sapiens
Category: Metabolic

Summary:
A triglyceride (TG, triacylglycerol, TAG, or triacylglyceride) is an ester derived from glycerol and three fatty acids. Triglycerides are the main constituents of body fat in humans and other animals, as well as vegetable fat. They are also present in the blood to enable the bidirectional transference of adipose fat and blood glucose from the liver, and are a major component of human skin oils. (Wikipedia) De novo biosynthesis of triglycerides is also known as the phosphatidic acid pathway, and it is mainly associated with the liver and adipose tissue. All membrane-localized enzymes are coloured dark green in the image. First, dihydroxyacetone phosphate (or glycerone phosphate) from glycolysis is used by the cytosolic enzyme glycerol-3-phosphate dehydrogenase [NAD(+)] to synthesize sn-glycerol 3-phosphate. Second, the mitochondrial outer membrane enzyme glycerol-3-phosphate acyltransferase esterifies an acyl-group to the sn-1 position of sn-glycerol 3-phosphate to form 1-acyl-sn-glycerol 3-phosphate (lysophosphatidic acid or LPA). The next three steps are localized to the endoplasmic reticulum membrane. The enzyme 1-acyl-sn-glycerol-3-phosphate acyltransferase converts LPA into phosphatidic acid (1,2-diacyl-sn-glycerol 3-phosphate) by esterifying an acyl-group to the sn-2 position of the glycerol backbone. Next, magnesium-dependent phosphatidate phosphatase catalyzes the conversion of phosphatidic acid into diacylglycerol. Last, the enzyme diacylglycerol O-acyltransferase synthesizes triacylglycerol from diacylglycerol and a fatty acyl-CoA.

Reactions and transport:
1. NADH + Dihydroxyacetone phosphate + Hydrogen Ion => NAD + Glycerol 3-phosphate; catalyst: Glycerol-3-phosphate dehydrogenase [NAD(+)], cytoplasmic (GPD1)
2. Pentadecanoyl-CoA + Glycerol 3-phosphate => Coenzyme A + LPA(15:0/0:0); catalyst: Glycerol-3-phosphate acyltransferase 1, mitochondrial (GPAM)
3. Nervonoyl-CoA + LPA(15:0/0:0) => Coenzyme A + PA(15:0/24:1(15Z)); catalyst: 1-acyl-sn-glycerol-3-phosphate acyltransferase alpha (AGPAT1)
4. Water + PA(15:0/24:1(15Z)) => DG(15:0/24:1(15Z)/0:0) + Phosphate; catalyst: Phosphatidate phosphatase LPIN1 (LPIN1)
5. DG(15:0/24:1(15Z)/0:0) + cis-Vaccenoyl-CoA => Coenzyme A + TG(15:0/24:1(15Z)/18:1(11Z)); catalyst: Diacylglycerol O-acyltransferase 1 (DGAT1)

Linked pathways:
Glycolysis via Dihydroxyacetone phosphate

Proteins:
Glycerol-3-phosphate acyltransferase 1, mitochondrial (GPAM, Q9HCL2); Glycerol-3-phosphate dehydrogenase [NAD(+)], cytoplasmic (GPD1, P21695); 1-acyl-sn-glycerol-3-phosphate acyltransferase alpha (AGPAT1, Q99943); Diacylglycerol O-acyltransferase 1 (DGAT1, O75907); Phosphatidate phosphatase LPIN1 (LPIN1, Q14693)

Metabolites:
Coenzyme A; DG(15:0/24:1(15Z)/0:0); Dihydroxyacetone phosphate; Glycerol 3-phosphate; Hydrogen Ion; LPA(15:0/0:0); NAD; NADH; Nervonoyl-CoA; PA(15:0/24:1(15Z)); Pentadecanoyl-CoA; Phosphate; TG(15:0/24:1(15Z)/18:1(11Z)); Water; cis-Vaccenoyl-CoA

References:
PMID 18238778, PMID 21873652, PMID 16214399, PMID 8944226, PMID 24549054, PMID 7772607, PMID 14702039, PMID 17974005